Steroid biosynthesis in Saccharomyces cerevisiae
Subsystem of Saccharomyces cerevisiae_ActSeekN--2459.900716071449-2881.031673918169 (SandraCastilloPriego/CarveFungi), a genome-scale metabolic model of Saccharomyces cerevisiae. It holds 20 reactions and 3 genes.
The model file names no subsystems; reactions are grouped by the subsystem or pathway that their identifiers have in BiGG, VMH, KEGG or MetaCyc, so a group may be only a fragment of its pathway.

1. episterol,ferrocytochrome b5:oxygen oxidoreductase 5,6-dehydrogenating (1.14.19.20)_1 (UF00445_R)
   9xi-episterol + 2 ferrocytochrome b5 + 2 H+ + dioxygen => 5,7,24(28)-ergostatrienol + 2 ferricytochrome b5 + 2 water  (endoplasmic reticulum)

2. ergosta-5,7,24(28)-trien-3beta-ol,NADPH:oxygen oxidoreductase (22,23-dehydrogenating) (1.14.19.41)_1 (UF00447_R)
   5,7,24(28)-ergostatrienol + H+ + NADPH(4-) + dioxygen => ergosta-5,7,22,24(28)-tetraen-3beta-ol + 2 water + NADP(3-)  (endoplasmic reticulum)

3. ergosterol:NADP+ Delta24(24(1))-oxidoreductase (1.3.1.71)_1 (UF00603_R)
   ergosta-5,7,22,24(28)-tetraen-3beta-ol + H+ + NADPH(4-) => ergosterol + NADP(3-)  (endoplasmic reticulum)

4. sterol O-acyltransferase (2.3.1.26)_1 (UF00982_R)
   acyl-CoA + ergosterol + 2 H+ => coenzyme A(4-) + ergosteryl ester  (endoplasmic reticulum)

5. Acyl-CoA:cholesterol O-acyltransferase (2.3.1.26)_1 (UF00985_R)
   acyl-CoA + cholesterol + 2 H+ <=> coenzyme A(4-) + cholesterol ester  (endoplasmic reticulum)

6. sterol-4alpha-carboxylate 3-dehydrogenase (1.1.1.170)_1 (UF00065_R)
   4beta-methylzymosterol-4alpha-carboxylate + NADP(3-) => 3-dehydro-4alpha-methylzymosterol + carbon dioxide + NADPH(4-)  (endoplasmic reticulum)

7. 4alpha-methylzymosterol:NADP+ 3-oxidoreductase (1.1.1.270)_1 (UF00104_R)
   3-dehydro-4alpha-methylzymosterol + H+ + NADPH(4-) => 4alpha-methylzymosterol + NADP(3-)  (endoplasmic reticulum)

8. squalene.NADPH-hemoprotein:oxygen oxidoreductase (2.3-epoxidizing) (1.14.14.17)_1 (UF00418_R)
   H+ + NADPH(4-) + dioxygen + squalene => (S)-2,3-epoxysqualene + water + NADP(3-)  (endoplasmic reticulum)

9. (S)-2.3-Epoxysqualene mutase (cyclizing. lanosterol-forming) (5.4.99.7)_1 (UF02236_R)
   (S)-2,3-epoxysqualene => lanosterol  (endoplasmic reticulum)

10. sterol O-acyltransferase (2.3.1.26)_1 (UF00984_R)
   acyl-CoA + lanosterol + 2 H+ => coenzyme A(4-) + lanosteryl ester  (endoplasmic reticulum)

11. 4.4-dimethyl-5a-cholesta-8.24-dien-3b-ol:NADP+ D14-oxidoreductase (1.3.1.70)_1 (UF00602_R)
   4,4-dimethyl-5alpha-cholesta-8,14,24-trien-3beta-ol + H+ + NADPH(4-) => 14-demethyllanosterol + NADP(3-)  (endoplasmic reticulum)

12. methylsterol monooxygenase (1.14.18.9)_1 (UF00428_CR)
   14-demethyllanosterol [endoplasmic reticulum] + 2 ferrocytochrome b5 [cytosol] + 2 H+ [endoplasmic reticulum] + dioxygen [endoplasmic reticulum] => 4alpha-hydroxymethyl-4beta-methyl-5alpha-cholesta-8,24-dien-3beta-ol [endoplasmic reticulum] + 2 ferricytochrome b5 [cytosol] + water [endoplasmic reticulum]
   Genes: NP_010583.1

13. methylsterol monooxygenase (1.14.18.9)_1 (UF00428_RR)
   14-demethyllanosterol + 2 ferrocytochrome b5 + 2 H+ + dioxygen => 4alpha-hydroxymethyl-4beta-methyl-5alpha-cholesta-8,24-dien-3beta-ol + 2 ferricytochrome b5 + water  (endoplasmic reticulum)

14. S-Adenosyl-L-methionine:zymosterol C-methyltransferase (2.1.1.41)_1 (UF00840_C)
   S-adenosyl-L-methionine zwitterion + zymosterol => S-adenosyl-L-homocysteine zwitterion + fecosterol + 2 H+  (cytosol)
   Genes: NP_013706.1 or NP_013330.1

15. (5.3.3.5)_1 (UF02177_C)
   fecosterol => 9xi-episterol  (cytosol)

16. sterol O-acyltransferase (2.3.1.26)_1 (UF00981_R)
   acyl-CoA + 9xi-episterol + 2 H+ => coenzyme A(4-) + episterol ester  (endoplasmic reticulum)

17. sterol O-acyltransferase (2.3.1.26)_1 (UF00983_R)
   acyl-CoA + fecosterol + 2 H+ => coenzyme A(4-) + fecosterol ester  (endoplasmic reticulum)

18. Acyl-CoA:cholesterol O-acyltransferase (2.3.1.26)_1 (UF00985_C)
   acyl-CoA + cholesterol + 2 H+ <=> coenzyme A(4-) + cholesterol ester  (cytosol)

19. sterol O-acyltransferase (2.3.1.26)_1 (UF00986_R)
   acyl-CoA + zymosterol + 2 H+ => coenzyme A(4-) + zymosterol ester  (endoplasmic reticulum)

20. cholesterol ester acylhydrolase (3.1.1.13)_1 (UF01519_L)
   cholesterol ester + water => fatty acid + cholesterol  (lipid particle)